One subsystem of OptFlux repository model iLB1027_lipid, a genome-scale metabolic model of an organism that the file does not name: 8 reactions and 9 genes.
The model file names no subsystems; reactions are grouped by the subsystem or pathway that their identifiers have in BiGG, VMH, KEGG or MetaCyc, so a group may be only a fragment of its pathway.

reaction | equation | compartment | EC | gene rule | PMID
Aspartate carbamoyltransferase | Carbamoyl phosphate + L-Aspartate -> N-Carbamoyl-L-aspartate + H+ + Phosphate | cytoplasm | 2.1.3.2 | G_309460 | -
Adenylosuccinate synthase | IMP + GTP + L-Aspartate -> 2 H+ + Phosphate + GDP + N6-(1,2-Dicarboxyethyl)-AMP | cytoplasm | 6.3.4.4 | G_309797 | -
Phosphoribosylformylglycinamidine synthase | ATP + L-Glutamine + 5'-Phosphoribosyl-N-formylglycinamide + H2O -> ADP + H+ + Phosphate + 2-(Formamido)-N1-(5'-phosphoribosyl)acetamidine + L-Glutamate | cytoplasm | 6.3.5.3 | G_300908 | -
IMP dehydrogenase | NAD+ + IMP + H2O -> H+ + NADH + Xanthosine 5'-phosphate | cytoplasm | 1.1.1.205 | G_309068 | -
GMP synthase | ATP + Xanthosine 5'-phosphate + NH4+ -> 2 H+ + GMP + AMP + Diphosphate | cytoplasm | 6.3.5.2 | G_304055 | -
Orotidine-5"-phosphate decarboxylase | H+ + Orotidine 5'-phosphate <-> CO2 + UMP | cytoplasm | 4.1.1.23 | G_311838 | -
Phosphoribosylaminoimidazolesuccinocarboxamide synthase | 5-Amino-1-(5-phospho-D-ribosyl)imidazole-4-carboxylate + ATP + L-Aspartate -> ADP + H+ + (S)-2-[5-Amino-1-(5-phospho-D-ribosyl)imidazole-4-carboxamido]succinate + Phosphate | cytoplasm | 6.3.3.1 | G_305401 | -
Pseudouridylate synthetase | Uracil + alpha-D-Ribose 5-phosphate <-> Pseudouridine 5'-phosphate + H2O | cytoplasm | - | G_303893 or G_301835 | -

Genes: G_309460, G_309797, G_300908, G_309068, G_311838, G_305401, G_304055, G_303893, G_301835

Subsystem: Purine and Pyrimidine Biosynthesis